Reactions with no subsystem in Collinsella aerofaciens ATCC 25986 (part 2 of 2)
Subsystem of . (ModelSEED/MicrobiomeNotebooks), a genome-scale metabolic model of Collinsella aerofaciens ATCC 25986. It holds 195 reactions and 177 genes.

- CTP + 1,2-diisohexadecanoyl-sn-glycerol 3-phosphate -> PPi + H+ + CDP-1,2-diisohexadecanoylglycerol in the cytosol. isohexadecanoyl-phosphatidate cytidylyltransferase (EC 2.7.7.41), encoded by PAEINE_07295.
- Glycerol-3-phosphate + CDP-1,2-diisohexadecanoylglycerol <-> CMP + Diisohexadecanoylphosphatidylglycerophosphate in the cytosol. isohexadecanoyl-CDPdiacylglycerol:sn-glycerol-3-phosphate 3-phosphatidyltransferase (EC 2.7.8.5), encoded by PAEINE_07090.
- ATP + 1,2-Diacyl-sn-glycerol dioctadecanoyl -> ADP + 1,2-dioctadecanoyl-sn-glycerol 3-phosphate in the cytosol. diacylglycerol kinase (n-C18:0) (EC 2.7.1.107), encoded by PAEINE_05690 or PAEINE_07140.
- CTP + 1,2-dioctadecanoyl-sn-glycerol 3-phosphate -> PPi + H+ + CDP-1,2-dioctadecanoylglycerol in the cytosol. CDP-diacylglycerol synthetase (n-C18:0) (EC 2.7.7.41), encoded by PAEINE_07295.
- Glycerol-3-phosphate + CDP-1,2-dioctadecanoylglycerol <-> CMP + Phosphatidylglycerophosphate dioctadecanoyl in the cytosol. Phosphatidylglycerol synthase (n-C18:0) (EC 2.7.8.5), encoded by PAEINE_07090.
- NADPH + H+ + 14-methyl-3-oxo-hexa-decanoyl-ACP <-> NADP + 14-methyl-3-hydroxy-hexa-decanoyl-ACP in the cytosol. 14-methyl-3-oxo-hexa-decanoyl-ACP:NADP+ oxidoreductase (EC 1.1.1.0), encoded by PAEINE_03730 or PAEINE_09565.
- 14-methyl-3-hydroxy-hexa-decanoyl-ACP <-> H2O + 14-methyl-trans-hexa-dec-2-enoyl-ACP in the cytosol. 14-methyl-3-hydroxy-hexa-decanoyl-ACP hydro-lyase (EC 4.2.1.0), encoded by PAEINE_09550.
- H2O + Adenosine 3-5-bisphosphate -> Phosphate + AMP in the cytosol. Adenosine 3',5'-bisphosphate 3'-phosphohydrolase (EC 3.1.3.7), encoded by PAEINE_06165.
- H2O + 1,3-Bisphospho-D-glycerate -> Phosphate + H+ + 3-Phosphoglycerate in the cytosol. 3-Phospho-D-glyceroyl phosphate phosphohydrolase (EC 3.6.1.7), encoded by PAEINE_01825 or PAEINE_04590.
- NADPH + H+ + 11-methyl-3-oxo-dodecanoyl-ACP <-> NADP + 11-methyl-3-hydroxy-dodecanoyl-ACP in the cytosol. 11-methyl-3-oxo-dodecanoyl-ACP:NADP+ oxidoreductase (EC 1.1.1.0), encoded by PAEINE_03730 or PAEINE_09565.
- 11-methyl-3-hydroxy-dodecanoyl-ACP <-> H2O + 11-methyl-trans-dodec-2-enoyl-ACP in the cytosol. 11-methyl-3-hydroxy-dodecanoyl-ACP hydro-lyase (EC 4.2.1.0), encoded by PAEINE_09550.
- NADPH + H+ + 15-methyl-3-oxo-hexa-decanoyl-ACP <-> NADP + 15-methyl-3-hydroxy-hexa-decanoyl-ACP in the cytosol. 15-methyl-3-oxo-hexa-decanoyl-ACP:NADP+ oxidoreductase (EC 1.1.1.0), encoded by PAEINE_03730 or PAEINE_09565.
- 15-methyl-3-hydroxy-hexa-decanoyl-ACP <-> H2O + 15-methyl-trans-hexa-dec-2-enoyl-ACP in the cytosol. 15-methyl-3-hydroxy-hexa-decanoyl-ACP hydro-lyase (EC 4.2.1.0), encoded by PAEINE_09550.
- ATP + D-Fructose -> ADP + H+ + D-fructose-6-phosphate in the cytosol. ATP:D-fructose 6-phosphotransferase (EC 2.7.1.1, 2.7.1.4), encoded by PAEINE_08200.
- D-mannose-6-phosphate <-> D-fructose-6-phosphate in the cytosol. D-mannose-6-phosphate aldose-ketose-isomerase (EC 5.3.1.8), encoded by PAEINE_10875 or PAEINE_10875.
- D-glucose-6-phosphate <-> D-fructose-6-phosphate in the cytosol. D-glucose-6-phosphate aldose-ketose-isomerase (EC 5.3.1.9), encoded by PAEINE_04700.
- H2O + Arbutin-6P <-> D-glucose-6-phosphate + Quinol in the cytosol. Arbutin 6-phosphate glucohydrolase (EC 3.2.1.86), encoded by PAEINE_01700 or PAEINE_05060.
- D-glucose-6-phosphate -> Inositol 1-phosphate in the cytosol. myo-Inositol-1-phosphate synthase, no gene assigned.
- H+ + Octadecenoyl-ACP + 1-octadec-11-enoyl-sn-glycerol 3-phosphate -> ACP + 1,2-dioctadec-11-enoyl-sn-glycerol 3-phosphate in the cytosol. 1-octadec-7-enoyl-sn-glycerol 3-phosphate O-acyltransferase (n-C18:1) (EC 2.3.1.51), encoded by PAEINE_06865.
- H2O + Salicin-6P -> D-glucose-6-phosphate + Saligenin in the cytosol. 6-phospho-beta-glucosidase, encoded by PAEINE_01700 or PAEINE_05060.
- ATP + 1,2-Diisoheptadecanoyl-sn-glycerol <-> ADP + 1,2-diisoheptadecanoyl-sn-glycerol 3-phosphate in the cytosol. isoheptadecanoyl-Diacylglycerol kinase (EC 2.7.1.107), encoded by PAEINE_05690 or PAEINE_07140.
- CTP + 1,2-diisoheptadecanoyl-sn-glycerol 3-phosphate -> PPi + H+ + CDP-1,2-diisoheptadecanoylglycerol in the cytosol. isoheptadecanoyl-phosphatidate cytidylyltransferase (EC 2.7.7.41), encoded by PAEINE_07295.
- Glycerol-3-phosphate + CDP-1,2-diisoheptadecanoylglycerol <-> CMP + Diisoheptadecanoylphosphatidylglycerophosphate in the cytosol. isoheptadecanoyl-CDPdiacylglycerol:sn-glycerol-3-phosphate 3-phosphatidyltransferase (EC 2.7.8.5), encoded by PAEINE_07090.
- R-3-Hydroxyoctadecanoyl-acyl-carrierprotein- <-> H2O + trans-octadec-2-enoyl-[acyl-carrier protein] in the cytosol. 3-hydroxyacyl-[acyl-carrier-protein] dehydratase (n-C18:0) (EC 4.2.1.61), encoded by PAEINE_09550.
- NADH + H+ + trans-octadec-2-enoyl-[acyl-carrier protein] <-> NAD + Octadecanoyl-ACP in the cytosol. enoyl-[acyl-carrier-protein] reductase (NADH) (n-C18:0) (EC 1.3.1.9), encoded by PAEINE_09575.
- 45 UDPglucuronate + 45 UDP-N-acetyl-D-galactosamine <-> 45 UDP + 45 UMP + teichuronic acid (GlcA + GalNac, 45 repeating unit) in the cytosol. teichuronic acid (n=45), unlinked, GalNAc-GlcA repeated, encoded by PAEINE_06020.
- hexadecanoyl-acp + Malonyl-acyl-carrierprotein- -> CO2 + ACP + 3-Oxooctodecanoyl-ACP in the cytosol. 3-Oxooctodecanoyl-ACP:malonyl-[acyl-carrier-protein] C-acyltransferase (decarboxylating) (EC 2.3.1.0), encoded by PAEINE_09560.
- NADPH + H+ + 3-Oxooctodecanoyl-ACP <-> NADP + 3-Hydroxyoctodecanoyl-ACP in the cytosol. 3-Hydroxyoctodecanoyl-ACP:NADP+ oxidoreductase (EC 1.1.1.0), encoded by PAEINE_03730 or PAEINE_09565 or PAEINE_09565.
- 3-Hydroxyoctodecanoyl-ACP <-> H2O + trans-Octodec-2-enoyl-ACP in the cytosol. trans-Octodec-2-enoyl-ACP hydro-lyase (EC 4.2.1.0), encoded by PAEINE_09550.
- 24 UDP-N-acetylglucosamine + Isopentadecanoyllipoteichoic acid (n=24), linked, unsubstituted <-> 24 UDP + Isopentadecanoyllipoteichoic acid (n=24), linked, N-acetyl-D-glucosamine in the cytosol. isopentadecanoyl-lipoteichoic acid synthesis (n=24), linked, N-acetylglucosamine substituted (EC 2.7.8.-), encoded by PAEINE_08270.
- L-Lactate + Menaquinone 8 -> Pyruvate + Menaquinol 8 in the cytosol. L-Lactate dehydrogenase (menaquinone) (EC 1.1.2.3), encoded by PAEINE_02295 or PAEINE_04840.
- ATP + 1,2-Dianteisopentadecanoyl-sn-glycerol <-> ADP + 1,2-dianteisopentadecanoyl-sn-glycerol 3-phosphate in the cytosol. anteisopentadecanoyl-Diacylglycerol kinase (EC 2.7.1.107), encoded by PAEINE_05690 or PAEINE_07140.
- CTP + 1,2-dianteisopentadecanoyl-sn-glycerol 3-phosphate -> PPi + H+ + CDP-1,2-dianteisopentadecanoylglycerol in the cytosol. anteisopentadecanoyl-phosphatidate cytidylyltransferase (EC 2.7.7.41), encoded by PAEINE_07295.
- Glycerol-3-phosphate + CDP-1,2-dianteisopentadecanoylglycerol <-> CMP + Dianteisopentadecanoylphosphatidylglycerophosphate in the cytosol. anteisopentadecanoyl-CDPdiacylglycerol:sn-glycerol-3-phosphate 3-phosphatidyltransferase (EC 2.7.8.5), encoded by PAEINE_07090.
- NADPH + H+ + 9-methyl-3-oxo-decanoyl-ACP <-> NADP + 9-methyl-3-hydroxy-decanoyl-ACP in the cytosol. 9-methyl-3-oxo-decanoyl-ACP:NADP+ oxidoreductase (EC 1.1.1.0), encoded by PAEINE_03730 or PAEINE_09565.
- 0.516638 dATP + 0.516638 dCTP + 0.516638 dGTP + 0.516638 TTP -> DNA + 2.06655 PPi in the cytosol. DNA synthesis, encoded by PAEINE_10730 and PAEINE_06645 and PAEINE_07190 and PAEINE_06180 and PAEINE_01075 and PAEINE_06845 and PAEINE_01050 and PAEINE_06180 and PAEINE_09385 and PAEINE_03370 and PAEINE_06850 and PAEINE_01055 and PAEINE_01070 and PAEINE_02065 and PAEINE_06255 and PAEINE_08780 and (PAEINE_01145 or PAEINE_05355) and PAEINE_10800.
- Isopentenyldiphosphate + pendp -> PPi + H+ + all-trans-Hexaprenyl diphosphate in the cytosol. PPTT (EC 2.5.1.-, 2.5.1.33), encoded by PAEINE_00225.
- Isopentenyldiphosphate + all-trans-Hexaprenyl diphosphate -> PPi + H+ + all-trans-Heptaprenyl diphosphate in the cytosol. trans-hexaprenyltranstransferase (EC 2.5.1.-, 2.5.1.30), encoded by PAEINE_00225.
- Isopentenyldiphosphate + all-trans-Heptaprenyl diphosphate -> PPi + H+ + Farnesylfarnesylgeraniol in the cytosol. rxn12008 (EC 2.5.1.-), encoded by PAEINE_00225.
- 24 UDP-N-acetylglucosamine + Stearoyllipoteichoic acid (n=24), linked, unsubstituted <-> 24 UDP + Stearoyllipoteichoic acid (n=24), linked, N-acetyl-D-glucosamine in the cytosol. stearoyl-lipoteichoic acid synthesis (n=24), linked, N-acetylglucosamine substituted (EC 2.7.8.-), encoded by PAEINE_08270.
- NAD + 3-Hydroxyisobutyrate <-> NADH + H+ + 3-Oxo-2-methylpropanoate in the cytosol. 3-Hydroxy-2-methylpropanoate:NAD+ oxidoreductase (EC 1.1.1.31), encoded by PAEINE_10695.
- 24 UDP-N-acetylglucosamine + Isohexadecanoyllipoteichoic acid (n=24), linked, unsubstituted <-> 24 UDP + Isohexadecanoyllipoteichoic acid (n=24), linked, N-acetyl-D-glucosamine in the cytosol. isohexadecanoyl-lipoteichoic acid synthesis (n=24), linked, N-acetylglucosamine substituted (EC 2.7.8.-), encoded by PAEINE_08270.
- H2O + three disacharide linked murein units (tetrapeptide crosslinked tetrapeptide (A2pm->D-ala) & tetrapeptide corsslinked tetrapeptide (A2pm->D-ala)) (middle of chain) <-> three disacharide linked murein units (tetrapeptide crosslinked tetrapeptide (A2pm->D-ala), one uncrosslinked tetrapaptide) (middle of chain) in the cytosol. murein D,D-endopeptidase (murein4px4px4p) (periplasm), encoded by PAEINE_02575 or PAEINE_03530.
- ATP + 1,2-Diacyl-sn-glycerol didodecanoyl -> ADP + 1,2-didodecanoyl-sn-glycerol 3-phosphate in the cytosol. diacylglycerol kinase (n-C12:0) (EC 2.7.1.107), encoded by PAEINE_05690 or PAEINE_07140.
- CTP + 1,2-didodecanoyl-sn-glycerol 3-phosphate -> PPi + H+ + CDP-1,2-didodecanoylglycerol in the cytosol. CDP-diacylglycerol synthetase (n-C12:0) (EC 2.7.7.41), encoded by PAEINE_07295.
- Glycerol-3-phosphate + CDP-1,2-didodecanoylglycerol <-> CMP + Phosphatidylglycerophosphate didodecanoyl in the cytosol. Phosphatidylglycerol synthase (n-C12:0) (EC 2.7.8.5), encoded by PAEINE_07090.
- NADPH + H+ + 6-methyl-3-oxo-heptanoyl-ACP <-> NADP + 6-methyl-3-hydroxy-heptanoyl-ACP in the cytosol. 6-methyl-3-oxo-heptanoyl-ACP:NADP+ oxidoreductase (EC 1.1.1.0), encoded by PAEINE_03730 or PAEINE_09565.
- 2 H+ + Glycerol-3-phosphate + Palmitoyl-ACP -> ACP + 1-hexadecanoyl-sn-glycerol 3-phosphate in the cytosol. glycerol-3-phosphate acyltransferase (C16:0) (EC 2.3.1.15), encoded by PAEINE_06245 or PAEINE_09580.
- H2O + cellobiose 6-phoshate -> D-Glucose + D-glucose-6-phosphate in the cytosol. 6-phospho-beta-D-glucosyl-(1->4)-D-glucose 6-phosphoglucohydrolase (EC 3.2.1.86), encoded by PAEINE_01700 or PAEINE_05060.
- ATP + NH3 + Undecaprenyl-diphospho-N-acetylmuramoyl--N-acetylglucosamine-L-ala-D-glu-meso-2-6-diaminopimeloyl-D-ala-D-ala -> ADP + Phosphate + H+ + Undecaprenyl-diphospho-N-acetylmuramoyl-(N-acetylglucosamine)-L-alanyl-D-glutaminyl-meso-2,6-diaminopimeloyl-D-alanyl-D-alanine in the cytosol. Undecaprenyl-diphospho-N-acetylmuramoyl-(N-acetylglucosamine)- (EC 6.3.1.2), encoded by PAEINE_02885.
- Undecaprenyl-diphospho-N-acetylmuramoyl--N-acetylglucosamine-L-ala-D-glu-meso-2-6-diaminopimeloyl-D-ala-D-ala + Peptidoglycan polymer (n-1 subunits) <-> Bactoprenyl diphosphate + Peptidoglycan polymer (n subunits) in the cytosol. Peptidoglycan subunit synthesis, encoded by PAEINE_09155.
- 0.400316 CTP + 0.645033 GTP + 0.432248 UTP + 0.524271 ATP -> mRNA + 2.00187 PPi in the cytosol. mRNA synthesis, encoded by PAEINE_09180 and (PAEINE_09625 or PAEINE_09630) and PAEINE_06185 and PAEINE_06250 and PAEINE_01035 and PAEINE_06150.
- (R)-3-hydroxy-cis-myristol-7-eoyl-[acyl-carrier protein] <-> H2O + trans-3-cis-7-myristoleoyl-[acyl-carrier protein] in the cytosol. 3-hydroxyacyl-[acyl-carrier-protein] dehydratase (n-C14:1) (EC 4.2.1.61), encoded by PAEINE_09550.
- NADPH + H+ + 8-methyl-3-oxo-decanoyl-ACP <-> NADP + 8-methyl-3-hydroxy-decanoyl-ACP in the cytosol. 8-methyl-3-oxo-decanoyl-ACP:NADP+ oxidoreductase (EC 1.1.1.0), encoded by PAEINE_03730 or PAEINE_09565.
- NADPH + H+ + 4-methyl-3-oxo-hexanoyl-ACP <-> NADP + 4-methyl-3-hydroxy-hexanoyl-ACP in the cytosol. 4-methyl-3-oxo-hexanoyl-ACP:NADP+ oxidoreductase (EC 1.1.1.0), encoded by PAEINE_03730 or PAEINE_09565.
- 4-methyl-3-hydroxy-hexanoyl-ACP <-> H2O + 4-methyl-trans-hex-2-enoyl-ACP in the cytosol. 4-methyl-3-hydroxy-hexanoyl-ACP hydro-lyase (EC 4.2.1.0), encoded by PAEINE_09550.
- 24 UDP-N-acetylglucosamine + Myristoyllipoteichoic acid (n=24), linked, unsubstituted <-> 24 UDP + Myristoyllipoteichoic acid (n=24), linked, N-acetyl-D-glucosamine in the cytosol. myristoyl-lipoteichoic acid synthesis (n=24), linked, N-acetylglucosamine substituted (EC 2.7.8.-), encoded by PAEINE_08270.
- H2O + Cystathionine -> NH3 + Pyruvate + Homocysteine in the cytosol. Cystathionine L-homocysteine-lyase (deaminating) (EC 4.4.1.8), encoded by PAEINE_06125.
- H2O + NAD + AIR <-> NADH + 2 Formate + 4 H+ + 4-Amino-5-phosphomethyl-2-methylpyrimidine in the cytosol. 4-amino-2-methyl-5-phosphomethylpyrimidine synthetase, encoded by PAEINE_05585.
- ATP + 1,2-Diisotetradecanoyl-sn-glycerol <-> ADP + 1,2-diisotetradecanoyl-sn-glycerol 3-phosphate in the cytosol. isotetradecanoyl-Diacylglycerol kinase (EC 2.7.1.107), encoded by PAEINE_05690 or PAEINE_07140.
- CTP + 1,2-diisotetradecanoyl-sn-glycerol 3-phosphate -> PPi + H+ + CDP-1,2-diisotetradecanoylglycerol in the cytosol. isotetradecanoyl-phosphatidate cytidylyltransferase (EC 2.7.7.41), encoded by PAEINE_07295.
- Glycerol-3-phosphate + CDP-1,2-diisotetradecanoylglycerol <-> CMP + Diisotetradecanoylphosphatidylglycerophosphate in the cytosol. isotetradecanoyl-CDPdiacylglycerol:sn-glycerol-3-phosphate 3-phosphatidyltransferase (EC 2.7.8.5), encoded by PAEINE_07090.
- NADPH + H+ + 10-methyl-3-oxo-dodecanoyl-ACP <-> NADP + 10-methyl-3-hydroxy-dodecanoyl-ACP in the cytosol. 10-methyl-3-oxo-dodecanoyl-ACP:NADP+ oxidoreductase (EC 1.1.1.0), encoded by PAEINE_03730 or PAEINE_09565.
- 10-methyl-3-hydroxy-dodecanoyl-ACP <-> H2O + 10-methyl-trans-dodec-2-enoyl-ACP in the cytosol. 10-methyl-3-hydroxy-dodecanoyl-ACP hydro-lyase (EC 4.2.1.0), encoded by PAEINE_09550.
- NADPH + H+ + 12-methyl-3-oxo-tridecanoyl-ACP <-> NADP + 12-methyl-3-hydroxy-tridecanoyl-ACP in the cytosol. 12-methyl-3-oxo-tridecanoyl-ACP:NADP+ oxidoreductase (EC 1.1.1.0), encoded by PAEINE_03730 or PAEINE_09565.
- 24 UDP-N-acetylglucosamine + Isotetradecanoyllipoteichoic acid (n=24), linked, unsubstituted <-> 24 UDP + Isotetradecanoyllipoteichoic acid (n=24), linked, N-acetyl-D-glucosamine in the cytosol. isotetradecanoyl-lipoteichoic acid synthesis (n=24), linked, N-acetylglucosamine substituted (EC 2.7.8.-), encoded by PAEINE_08270.
- ATP + PPi + H+ <-> ADP + Triphosphate in the cytosol. polyphosphate kinase (EC 2.7.4.1), encoded by PAEINE_05075.
- AMP + Triphosphate <-> ADP + PPi in the cytosol. adenylate kinase (Inorganic triphosphate), encoded by PAEINE_09215.
- 2 ATP + Reduced-Flavoproteins + 2 Cbi(II) <-> 3 H+ + 2 Triphosphate + 2 Adenosyl cobinamide + Oxidized-Flavoproteins in the cytosol. [c0] (EC 2.5.1.17), encoded by PAEINE_06295 or PAEINE_06595.
- H2O + TTP -> PPi + 2 H+ + dTMP in the cytosol. Nucleoside triphosphate pyrophosphorylase (dttp) (EC 3.6.1.-), encoded by PAEINE_00045.
- ATP + 1,2-Diacyl-sn-glycerol ditetradecanoyl -> ADP + 1,2-ditetradecanoyl-sn-glycerol 3-phosphate in the cytosol. diacylglycerol kinase (n-C14:0) (EC 2.7.1.107), encoded by PAEINE_05690 or PAEINE_07140.
- NADH + H+ + Acetol <-> NAD + (R)-1,2-Propanediol in the cytosol. aldose reductase (acetol), encoded by PAEINE_03160 or PAEINE_03165 or PAEINE_03170 or PAEINE_06315.
- ATP + 1,2-Diacyl-sn-glycerol dihexadec-9-enoyl -> ADP + 1,2-dihexadec-9-enoyl-sn-glycerol 3-phosphate in the cytosol. diacylglycerol kinase (n-C16:1) (EC 2.7.1.107), encoded by PAEINE_05690 or PAEINE_07140.
- CTP + 1,2-dihexadec-9-enoyl-sn-glycerol 3-phosphate -> PPi + H+ + CDP-1,2-dihexadec-9-enoylglycerol in the cytosol. CDP-diacylglycerol synthetase (n-C16:1) (EC 2.7.7.41), encoded by PAEINE_07295.
- Glycerol-3-phosphate + CDP-1,2-dihexadec-9-enoylglycerol <-> CMP + Phosphatidylglycerophosphate dihexadec-9-enoyl in the cytosol. Phosphatidylglycerol synthase (n-C16:1) (EC 2.7.8.5), encoded by PAEINE_07090.
- 2 H+ + 2 Reducedferredoxin <-> 2 Oxidizedferredoxin + H2 in the cytosol. hydrogen:ferredoxin oxidoreductase (EC 1.12.7.2, 1.12.99.-), encoded by PAEINE_08870 or (PAEINE_01475 and PAEINE_01470 and PAEINE_01480 and PAEINE_01465).
- Isopentenyldiphosphate + trans,trans,cis-Geranylgeranyl diphosphate -> PPi + H+ + ditrans,dicis-Pentaprenyl diphosphate in the cytosol. trans,trans,cis-geranylgeranyl-diphosphate:isopentenyl-diphosphategeranylgeranylcistransferase (EC 2.5.1.-, 2.5.1.31), encoded by PAEINE_07300.
- Isopentenyldiphosphate + ditrans,dicis-Pentaprenyl diphosphate -> PPi + H+ + ditrans,tricis-Hexaprenyl diphosphate in the cytosol. ditrans,dicis-pentaprenyl-diphosphate:isopentenyl-diphosphatepentaprenylcistransferase (EC 2.5.1.-, 2.5.1.31), encoded by PAEINE_07300.
- Isopentenyldiphosphate + ditrans,tricis-Hexaprenyl diphosphate -> PPi + H+ + ditrans,tetracis-Heptaprenyl diphosphate in the cytosol. ditrans,tricis-hexaprenyl-diphosphate:isopentenyl-diphosphatehexaprenylcistransferase (EC 2.5.1.-, 2.5.1.31), encoded by PAEINE_07300.
- Isopentenyldiphosphate + ditrans,tetracis-Heptaprenyl diphosphate -> PPi + H+ + ditrans,pentacis-Octaprenyl diphosphate in the cytosol. ditrans,tetracis-heptaprenyl-diphosphate:isopentenyl-diphosphateheptaprenylcistransferase (EC 2.5.1.-, 2.5.1.31), encoded by PAEINE_07300.
- Isopentenyldiphosphate + ditrans,pentacis-Octaprenyl diphosphate -> PPi + H+ + ditrans,hexacis-Nonaprenyl diphosphate in the cytosol. ditrans,pentacis-octaprenyl-diphosphate:isopentenyl-diphosphateoctaprenylcistransferase (EC 2.5.1.-, 2.5.1.31), encoded by PAEINE_07300.
- Isopentenyldiphosphate + ditrans,hexacis-Nonaprenyl diphosphate -> PPi + H+ + all trans Decaprenyl diphosphate in the cytosol. ditrans,hexacis-nonaprenyl-diphosphate:isopentenyl-diphosphatenonaprenylcistransferase (EC 2.5.1.-, 2.5.1.31), encoded by PAEINE_07300.
- Isopentenyldiphosphate + all trans Decaprenyl diphosphate -> PPi + H+ + Bactoprenyl diphosphate in the cytosol. di-trans,poly-cis-decaprenyl-diphosphate:isopentenyl-diphosphate undecaprenylcistransferase (EC 2.5.1.-, 2.5.1.31), encoded by PAEINE_07300.
- H2O + 5-Hydroxyisourate -> CO2 + H+ + (R)-Allantoin in the cytosol. rxn04132, no gene assigned.
- H2O + ATP + H+ -> NH3 + ITP in the cytosol. ATP aminohydrolase (EC 3.5.4.18), no gene assigned.
- H2O + 5-Hydroxyisourate -> CO2 + H+ + Allantoin in the cytosol. rxn04133, no gene assigned.
- NH3 + Glyoxalate -> H2O + Iminoglycine in the cytosol. RXN-13329, no gene assigned.
- Enterobactin + fe3 <-> Fe-enterochlin in the extracellular. enterobactin Fe(III) binding (spontaneous), no gene assigned.
- NADH + H+ + 2-C-methyl-D-erythritol2-4-cyclodiphosphate -> H2O + NAD + 1-Hydroxy-2-methyl-2-butenyl 4-diphosphate in the cytosol. 2C-methyl-D-erythritol 2,4 cyclodiphosphate dehydratase, no gene assigned.
- cis-Homoaconitate + H2O -> threo-isohomocitrate in the cytosol. cis-homoaconitate hydrolase, no gene assigned.
- threo-isohomocitrate + NAD -> 2-oxohexanedioic acid + NADH + CO2 in the cytosol. threo-isohomocitrate dehydrogenase, no gene assigned.
- H2O + Acetyl-CoA + 2-oxohexanedioic acid -> (R)-(homo)2citrate + CoA + H+ in the cytosol. alpha-ketoadipate:CoA ligase, no gene assigned.
- NADH + H+ + 2-(sulfomethyl)thiazolidine-4-carboxylic acid -> NAD + sulfoethylcysteine in the cytosol. sulfoethylcysteine synthase, no gene assigned.
- H2O + 2 NADP + p-hydroxyphenylpyruvate + 4--1-D-Ribitylamino-5-aminouracil -> 7,8-didemethyl-8-hydroxy-5-deazariboflavin + 2 NADPH + NH3 + 2 H+ + Oxalate in the cytosol. 7,8-didemethyl-8-hydroxy-5-deazariboflavin synthetase, no gene assigned.
- NAD + (-)threo-iso(homo)3citrate -> 2-oxooctanedioic acid + NADH + CO2 in the cytosol. threo-iso(homo)3citrate dehydrogenase, no gene assigned.
- H+ + 2-oxooctanedioic acid -> CO2 + 7-oxoheptanoic acid in the cytosol. alpha-ketosubmerate decarboxylase, no gene assigned.
- H2O + ATP + CO2 + AIR -> ADP + Phosphate + 2 H+ + 5'-Phosphoribosyl-4-carboxy-5-aminoimidazole in the cytosol. phosphoribosylaminoimidazole carboxylase (ATP-dependent), no gene assigned.
- H+ + Glycerol-3-phosphate -> H2O + Glycerol 1,2-cyclic phosphate in the cytosol. Glycerol 1,2-cyclic phosphate 2-glycerophosphohydrolase (EC 3.1.4.42), no gene assigned.
- Glycerol 1,2-cyclic phosphate + H2O -> DL-Glyceryl 1-phosphate in the cytosol. Glycerol 1,2-cyclic phosphate 2-glycerophosphohydrolase (EC 3.1.4.42), no gene assigned.
- GTP + L-Lactate -> GDP + H+ + 2-phospho-L-lactate in the cytosol. 2-phospho-L-lactate synthase, no gene assigned.
- 2-phospho-L-lactate + GTP -> lactyl-(2)-diphospho-(5')-guanosine + PPi in the cytosol. LPPG synthetase, no gene assigned.
- ATP + H2CO3 + Holo-[carboxylase] -> ADP + Phosphate + H+ + Carboxybiotin-carboxyl-carrier protein in the cytosol. biotin-carboxyl-carrier-protein:carbon-dioxide ligase (ADP-forming) (EC 6.3.4.14), encoded by PAEINE_09555 and PAEINE_09545.
- Acetyl-CoA + Carboxybiotin-carboxyl-carrier protein -> Malonyl-CoA + Holo-[carboxylase] in the cytosol. Acetyl-CoA:carbon-dioxide ligase (ADP-forming) (EC 6.4.1.2), encoded by PAEINE_09540.